Cardiolipin Biosynthesis CL(10:0/14:0/14:1(9Z)/28:1(11Z)) (PW004052)

Organism: Saccharomyces cerevisiae S288C
Source: YMDB

Reactions of these enzymes among the pathway's metabolites
1. PA(10:0/14:0) + Hydrogen Ion + Cytidine triphosphate => Pyrophosphate + CDP-DG(10:0/14:0); enzyme: Phosphatidate cytidylyltransferase (CDS1), Phosphatidate cytidylyltransferase, mitochondrial (TAM41)
2. CDP-DG(10:0/14:0) + Glycerol 3-phosphate => PGP(16:0/16:0) + Hydrogen Ion + Cytidine monophosphate; enzyme: CDP-diacylglycerol--glycerol-3-phosphate 3-phosphatidyltransferase (PGS1)
3. PGP(16:0/16:0) + water => phosphate + PG(16:0/16:0); enzyme: Phosphatidylglycerophosphatase GEP4, mitochondrial (GEP4)
4. PG(16:0/16:0) + CDP-DG(14:1(9Z)/28:1(11Z)) => Cytidine monophosphate + Hydrogen Ion + CL(10:0/14:0/14:1(9Z)/28:1(11Z)); enzyme: Cardiolipin synthase (CRD1)
5. CL(10:0/14:0/14:1(9Z)/28:1(11Z)) => 1-MLCL(0:0/10:0/14:0/14:1(9Z)); enzyme: Cld1p (N1P9W4)
6. 2-MLCL(10:0/14:0/14:1(9Z)/0:0) => CL(10:0/14:0/14:1(9Z)/28:1(11Z)); enzyme: Taz1p (N1NWI7)

Proteins
Probable 1-acyl-sn-glycerol-3-phosphate acyltransferase (SLC1, YDL052C, P33333); Glycerol-3-phosphate O-acyltransferase 1 (GPT1, YBL011W, P32784); Glycerol-3-phosphate O-acyltransferase 2 (GPT2, YKR067W, P36148); Lysophospholipid acyltransferase (ALE1, YOR175C, Q08548); CDP-diacylglycerol--glycerol-3-phosphate 3-phosphatidyltransferase (PGS1, YCL004W, P25578); Phosphatidate cytidylyltransferase (CDS1, YBR029C, P38221); Cardiolipin synthase (CRD1, YDL142C, Q07560); Lipase 5 (TGL5, YOR081C, Q12043); Lipase 4 (TGL4, YKR089C, P36165); Phosphatidylglycerophosphatase GEP4, mitochondrial (GEP4, YHR100C, P38812); Taz1p (N1NWI7); Cld1p (N1P9W4); Mitochondrial distribution and morphology protein 35 (MDM35, YKL053C-A, O60200); Mitochondrial distribution and morphology protein 10 (MDM10, YAL010C, P18409); Maintenance of mitochondrial morphology protein 1 (MMM1, YLL006W, P41800); Mitochondrial distribution and morphology protein 34 (MDM34, YGL219C, P53083); Phosphatidate cytidylyltransferase, mitochondrial (TAM41, YGR046W, P53230); Protein UPS1, mitochondrial (UPS1, YLR193C, Q05776); Lysophosphatidic acid:oleoyl-CoA acyltransferase 1 (LOA1, YPR139C, Q06508); Mitochondrial distribution and morphology protein 12 (MDM12, YOL009C, Q92328)

Metabolites
Coenzyme A; Glycerol 3-phosphate; Pyrophosphate; LPA(16:0/0:0); Cytidine triphosphate; Palmityl-CoA; Dihydroxyacetone phosphate; Cytidine monophosphate; NADPH; NADP; hexadec-2-enoyl-CoA; palmitoyl-CoA; hydron; water; phosphate; PA(16:0/16:1(9Z)); CL(10:0/14:0/14:1(9Z)/28:1(11Z)); 1-MLCL(0:0/10:0/14:0/14:1(9Z)); 2-MLCL(10:0/14:0/14:1(9Z)/0:0); CDP-DG(10:0/14:0); CDP-DG(14:1(9Z)/28:1(11Z)); PA(10:0/14:0); PGP(16:0/16:0); PG(16:0/16:0); Glycerone phosphate